One subsystem of 1263008.0 (lanl/friendlyNets), a genome-scale metabolic model of Firmicutes bacterium CAG:194: 3 reactions and 3 genes.
The model file names no subsystems; reactions are grouped by the subsystem or pathway that their identifiers have in BiGG, VMH, KEGG or MetaCyc, so a group may be only a fragment of its pathway.

- NAD + Glycerol <=> Glycerone + NADH + H+ in the cytosol. glycerol:NAD+ 2-oxidoreductase (EC 1.1.1.6), encoded by CCZ28710.1.
- ATP + Glycerol => ADP + H+ + Glycerol-3-phosphate in the cytosol. ATP:glycerol 3-phosphotransferase (EC 2.7.1.30), encoded by CCZ27998.1.
- NAD + Glycerol <=> NADH + H+ + D-Glyceraldehyde in the cytosol. Glycerol:NAD+ oxidoreductase (EC 1.1.1.-, 1.1.1.1, 1.1.1.21), encoded by CCZ29162.1.

Subsystem: Glycerolipid metabolism